Alanine and Aspartate Metabolism in an organism or community that the file does not name
Subsystem of SRR9274739.asm1 (Gibbons-Lab/2021_microbiome_course_data), a genome-scale metabolic model of an organism or community that the file does not name. It holds 9 reactions and 15 genes.
The model file names no subsystems; reactions are grouped by the subsystem or pathway that their identifiers have in BiGG, VMH, KEGG or MetaCyc, so a group may be only a fragment of its pathway.

1. Alanine racemase (ALAR), EC 5.1.1.1
   L-Alanine <-> D-Alanine  (cytosol)
   Genes: k141_151_56 or k141_5_28
   Rhea 20249, 20250; KEGG R00401; MetaNetX MNXR95693

2. L-alanine transaminase (ALATA_L), EC 2.6.1.2
   2-Oxoglutarate + L-Alanine <-> L-Glutamate + Pyruvate  (cytosol)
   Genes: k141_157_55 or k141_44_14 or k141_5_169 or k141_5_25
   Rhea 19453, 19454; KEGG R00258; MetaNetX MNXR95698

3. Aspartate transaminase (ASPTA), EC 2.6.1.1
   2-Oxoglutarate + L-Aspartate <-> L-Glutamate + Oxaloacetate  (cytosol)
   Genes: k141_120_108 or k141_157_55 or k141_44_14 or k141_5_25
   Rhea 21824, 21825; KEGG R00355; MetaNetX MNXR96079

4. L-asparaginase (ASNNpp), EC 3.5.1.1, 3.5.1.38, 3.5.5.4
   L-Asparagine + H2O -> L-Aspartate + Ammonium  (periplasm)
   Genes: k141_16_27 or k141_77_11
   Rhea 21016, 21017; KEGG R00485; MetaNetX MNXR96056

5. L-asparaginase (ASNN), EC 3.5.1.1, 3.5.1.38, 3.5.5.4
   L-Asparagine + H2O -> L-Aspartate + Ammonium  (cytosol)
   Genes: k141_16_27 or k141_24_4 or k141_2_32 or k141_77_11
   Rhea 21016, 21017; KEGG R00485; MetaNetX MNXR96056

6. Asparagine synthase (glutamine-hydrolysing) (ASNS1), EC 6.3.5.4
   L-Aspartate + ATP + L-Glutamine + H2O -> AMP + L-Asparagine + L-Glutamate + H+ + Diphosphate  (cytosol)
   Genes: k141_24_4 or k141_5_173
   Rhea 12228, 12229; KEGG R00578; MetaNetX MNXR96059

7. Asparagine synthetase (ASNS2), EC 6.3.1.1, 6.3.5.4
   L-Aspartate + ATP + Ammonium -> AMP + L-Asparagine + H+ + Diphosphate  (cytosol)
   Genes: k141_16_27 or k141_5_173 or k141_82_41
   Rhea 11372, 11373; KEGG R00483; MetaNetX MNXR96060

8. L-aspartate oxidase (ASPO1), EC 1.4.3.16, 1.4.3.2
   L-Aspartate + H2O + O2 -> Hydrogen peroxide + Ammonium + Oxaloacetate  (cytosol)
   Genes: k141_49_15
   Rhea 19025, 19026; KEGG R00357; MetaNetX MNXR96088

9. L-aspartase (ASPT), EC 4.3.1.1
   L-Aspartate -> Fumarate + Ammonium  (cytosol)
   Genes: k141_5_39
   Rhea 16601, 16602; KEGG R00490; MetaNetX MNXR96099

Genes: k141_151_56, k141_5_28, k141_157_55, k141_44_14, k141_5_169, k141_5_25, k141_16_27, k141_24_4, k141_2_32, k141_77_11, k141_5_173, k141_82_41, k141_49_15, k141_5_39, k141_120_108